# De Novo Triacylglycerol Biosynthesis TG(18:1(11Z)/18:1(11Z)/20:4(5Z,8Z,11Z,14Z)) (SMP0066108, PW067118)

Organism: Mus musculus
Category: Metabolic

## Reactions
1. NADH + Dihydroxyacetone phosphate + Hydrogen Ion => NAD + Glycerol 3-phosphate; catalysed by Glycerol-3-phosphate dehydrogenase [NAD(+)], cytoplasmic (Gpd1)
2. Glycerol 3-phosphate + cis-Vaccenoyl-CoA => Coenzyme A + LPA(18:1(11Z)/0:0); catalysed by Glycerol-3-phosphate acyltransferase 1, mitochondrial (Gpam)
3. Transport: LPA(18:1(11Z)/0:0) [Mitochondrial Outer Membrane] => LPA(18:1(11Z)/0:0) [Endoplasmic Reticulum Membrane]
4. LPA(18:1(11Z)/0:0) + cis-Vaccenoyl-CoA => Coenzyme A + PA(18:1(11Z)/18:1(11Z)); catalysed by 1-acyl-sn-glycerol-3-phosphate acyltransferase beta (Agpat2)
5. Water + PA(18:1(11Z)/18:1(11Z)) => Phosphate + DG(18:1(11Z)/18:1(11Z)/0:0); catalysed by Phosphatidate phosphatase LPIN1 (Lpin1)
6. Arachidonyl-CoA + DG(18:1(11Z)/18:1(11Z)/0:0) => TG(18:1(11Z)/18:1(11Z)/20:4(5Z,8Z,11Z,14Z)) + Coenzyme A; catalysed by Diacylglycerol O-acyltransferase 1 (Dgat1)

## Linked pathways
Glycolysis via Dihydroxyacetone phosphate

## Proteins
Diacylglycerol O-acyltransferase 1 (Dgat1, Q9Z2A7); Glycerol-3-phosphate acyltransferase 1, mitochondrial (Gpam, Q61586); Phosphatidate phosphatase LPIN1 (Lpin1, Q91ZP3); 1-acyl-sn-glycerol-3-phosphate acyltransferase beta (Agpat2, Q8K3K7); Glycerol-3-phosphate dehydrogenase [NAD(+)], cytoplasmic (Gpd1, P13707)

## Metabolites
Arachidonyl-CoA; Coenzyme A; DG(18:1(11Z)/18:1(11Z)/0:0); Dihydroxyacetone phosphate; Glycerol 3-phosphate; Hydrogen Ion; LPA(18:1(11Z)/0:0); NAD; NADH; PA(18:1(11Z)/18:1(11Z)); Phosphate; TG(18:1(11Z)/18:1(11Z)/20:4(5Z,8Z,11Z,14Z)); Water; cis-Vaccenoyl-CoA

## Summary
A triglyceride (TG, triacylglycerol, TAG, or triacylglyceride) is an ester derived from glycerol and three fatty acids. Triglycerides are the main constituents of body fat in humans and other animals, as well as vegetable fat. They are also present in the blood to enable the bidirectional transference of adipose fat and blood glucose from the liver, and are a major component of human skin oils (Wikipedia). De novo biosynthesis of triglycerides is also known as the phosphatidic acid pathway, and it is mainly associated with the liver and adipose tissue. All membrane-localized enzymes are coloured dark green in the image. First, dihydroxyacetone phosphate (or glycerone phosphate) from glycolysis is used by the cytosolic enzyme glycerol-3-phosphate dehydrogenase [NAD(+)] to synthesize sn-glycerol 3-phosphate. Second, the mitochondrial outer membrane enzyme glycerol-3-phosphate acyltransferase esterifies an acyl-group to the sn-1 position of sn-glycerol 3-phosphate to form 1-acyl-sn-glycerol 3-phosphate (lysophosphatidic acid or LPA). The next three steps are localized to the endoplasmic reticulum membrane. The enzyme 1-acyl-sn-glycerol-3-phosphate acyltransferase converts LPA into phosphatidic acid (1,2-diacyl-sn-glycerol 3-phosphate) by esterifying an acyl-group to the sn-2 position of the glycerol backbone. Next, magnesium-dependent phosphatidate phosphatase catalyzes the conversion of phosphatidic acid into diacylglycerol. Last, the enzyme diacylglycerol O-acyltransferase synthesizes triacylglycerol from diacylglycerol and a fatty acyl-CoA.